reductive TCA cycle II in an organism or community that the file does not name
Subsystem of MGYG000318321.gff (ParkinsonLab/ChickenGIT_modeling), a genome-scale metabolic model of an organism or community that the file does not name. It holds 7 reactions and 1 gene.

1. citrate hydroxymutase, EC 4.2.1.3, 4.2.1.4
   Citrate ⇌ Isocitrate  (cytosol)
   Genes: MGYG000318321_7_52417_50288

2. isocitrate hydro-lyase (cis-aconitate-forming), EC 4.2.1.3, 4.2.1.4
   Isocitrate ⇌ H2O + cis-Aconitate  (cytosol)
   Genes: MGYG000318321_7_52417_50288

3. citrate hydro-lyase (cis-aconitate-forming), EC 4.2.1.3, 4.2.1.4
   Citrate ⇌ H2O + cis-Aconitate  (cytosol)
   Genes: MGYG000318321_7_52417_50288

4. isocitrate hydro-lyase (cis-aconitate-forming), EC 4.2.1.3, 4.2.1.4
   D-threo-Isocitric acid ⇌ H2O + cis-Aconitate  (cytosol)
   Genes: MGYG000318321_7_52417_50288

5. isocitrate hydro-lyase (cis-aconitate-forming), EC 4.2.1.3, 4.2.1.4
   D-erythro-Isocitric acid ⇌ H2O + cis-Aconitate  (cytosol)
   Genes: MGYG000318321_7_52417_50288

6. citrate hydroxymutase, EC 4.2.1.3, 4.2.1.4
   Citrate ⇌ D-threo-Isocitric acid  (cytosol)
   Genes: MGYG000318321_7_52417_50288

7. citrate hydroxymutase, EC 4.2.1.3, 4.2.1.4
   Citrate ⇌ D-erythro-Isocitric acid  (cytosol)
   Genes: MGYG000318321_7_52417_50288